KBase model GCF_000008565.1: Benzoate degradation
Organism: Deinococcus radiodurans R1 = ATCC 13939 = DSM 20539
3 reactions and 5 genes.
The model file names no subsystems; reactions are grouped by the subsystem or pathway that their identifiers have in BiGG, VMH, KEGG or MetaCyc, so a group may be only a fragment of its pathway.

- NADP + (S)-3-Hydroxybutyryl-CoA <=> NADPH + H+ + Acetoacetyl-CoA in the cytosol. (S)-3-Hydroxybutanoyl-CoA:NADP+ oxidoreductase (EC 1.1.1.157), encoded by DR_A0143 and DR_1068.
- H+ + 4-Carboxymuconolactone => CO2 + 3-oxoadipate-enol-lactone in the cytosol. 4-Carboxymuconolactone carboxy-lyase (EC 4.1.1.44), encoded by DR_1204 and DR_0973.
- H2O + 3-oxoadipate-enol-lactone => H+ + 3-Oxoadipate in the cytosol. 4-Carboxymethylbut-3-en-4-olide enol-lactonohydrolase (EC 3.1.1.24), encoded by DR_0593.